One subsystem of AGORA2 Clostridium indolis DSM 755, a genome-scale metabolic model of Clostridium indolis DSM 755, version 2.01: 144 reactions and 30 genes.

1. 14-methyl-hexa-decanoyl-ACP[acyl-carrier-protein] transferase, EC 2.3.1.180
   14-methyl-hexa-decanoyl-ACP + CoA ⇌ acyl carrier protein + fa12coa,Anteiso-C17:0 CoA Anteisoheptadecanoyl-CoA  (cytosol)
   Genes: g.209340.CDS.1058

2. 2-methylbutanoyl-CoA[acyl-carrier-protein] transferase, EC 2.3.1.180
   2-methylbutanoyl-CoA(4-) + acyl carrier protein ⇌ 2-methylbutanoyl-ACP,2-methylbutyryl-ACP + CoA  (cytosol)
   Genes: g.209340.CDS.1058

3. 12-methyl-tetra-decanoyl-ACP[acyl-carrier-protein] transferase, EC 2.3.1.180
   12-methyl-tetra-decanoyl-ACP + CoA ⇌ acyl carrier protein + fa4coa,Anteiso-C15:0 CoA Anteisopentadecanoyl-CoA  (cytosol)
   Genes: g.209340.CDS.1058

4. 2-methylpropionyl-CoA[acyl-carrier-protein] transferase, EC 2.3.1.180
   acyl carrier protein + isobutyryl-CoA(4-) ⇌ 2-methylpropionyl-ACP,isobutyryl-ACP + CoA  (cytosol)
   Genes: g.209340.CDS.1058

5. 14-methyl-pentadecanoyl-ACP[acyl-carrier-protein] transferase, EC 2.3.1.180
   14-methyl-pentadecanoyl-ACP + CoA ⇌ acyl carrier protein + fa6coa,Iso-C16:0 CoA Isohexadecanoyl-CoA  (cytosol)
   Genes: g.209340.CDS.1058

6. 15-methyl-hexa-decanoyl-ACP[acyl-carrier-protein] transferase, EC 2.3.1.180
   15-methyl-hexa-decanoyl-ACP + CoA ⇌ acyl carrier protein + fa11coa, Iso-C17:0 CoA Isoheptadecanoyl-CoA  (cytosol)
   Genes: g.209340.CDS.1058

7. 13-methyl-tetra-decanoyl-ACP[acyl-carrier-protein] transferase, EC 2.3.1.180
   13-methyl-tetra-decanoyl-ACP + CoA ⇌ acyl carrier protein + fa3coa,Iso-C15:0 CoA Isopentadecanoyl-CoA  (cytosol)
   Genes: g.209340.CDS.1058

8. 12-methyl-tridecanoyl-ACP[acyl-carrier-protein] transferase, EC 2.3.1.180
   12-methyl-tridecanoyl-ACP + CoA ⇌ acyl carrier protein + fa1coa,Iso-C14:0 CoA Isotetradecanoyl-CoA  (cytosol)
   Genes: g.209340.CDS.1058

9. 3-methylbutanoyl-CoA[acyl-carrier-protein] transferase, EC 2.3.1.180
   acyl carrier protein + Isovaleryl-CoA ⇌ 3-methylbutanoyl-ACP,isovaleryl-ACP + CoA  (cytosol)
   Genes: g.209340.CDS.1058

10. hexadecanoyl-ACP[acyl-carrier-protein] transferase, EC 2.3.1.180
   CoA + Palmitoyl-ACP (n-C16:0ACP) ⇌ acyl carrier protein + Palmitoyl-CoA (n-C16:0CoA)  (cytosol)
   Genes: g.209340.CDS.1058

11. stearyl-ACP[acyl-carrier-protein] transferase, EC 2.3.1.180
   CoA + Octadecanoyl-ACP (n-C18:0ACP) ⇌ acyl carrier protein + Stearoyl-CoA (n-C18:0CoA)  (cytosol)
   Genes: g.209340.CDS.1058

12. tetradecanoyl-ACP[acyl-carrier-protein] transferase, EC 2.3.1.180
   CoA + Myristoyl-ACP (n-C14:0ACP) ⇌ acyl carrier protein + Tetradecanoyl-CoA (n-C14:0CoA)  (cytosol)
   Genes: g.209340.CDS.1058

13. myristoyl-1-acylglycerol-3-phosphate O-acyltransferase, EC 2.3.1.51
   1-tetradecanoyl-sn-glycerol 3-phosphate + Tetradecanoyl-CoA (n-C14:0CoA) → CoA + 1,2-ditetradecanoyl-sn-glycerol 3-phosphate  (cytosol)
   Genes: g.209340.CDS.1881 or g.209340.CDS.1040

14. CDP-diacylglycerol synthetase (n-C14:0), EC 2.7.7.41
   CTP + H+ + 1,2-ditetradecanoyl-sn-glycerol 3-phosphate → CDP-1,2-ditetradecanoylglycerol + Diphosphate  (cytosol)
   Genes: g.209340.CDS.5219

15. Phosphatidylglycerol synthase (n-C14:0), EC 2.7.8.5
   CDP-1,2-ditetradecanoylglycerol + Glycerol 3-phosphate → CMP + H+ + Phosphatidylglycerophosphate (ditetradecanoyl, n-C14:0)  (cytosol)
   Genes: g.209340.CDS.5917

16. stearoyl-1-acylglycerol-3-phosphate O-acyltransferase, EC 2.3.1.51
   1-octadecanoyl-sn-glycerol 3-phosphate + Stearoyl-CoA (n-C18:0CoA) → CoA + 1,2-dioctadecanoyl-sn-glycerol 3-phosphate  (cytosol)
   Genes: g.209340.CDS.1040 or g.209340.CDS.1881

17. CDP-diacylglycerol synthetase (n-C18:0), EC 2.7.7.41
   CTP + H+ + 1,2-dioctadecanoyl-sn-glycerol 3-phosphate → CDP-1,2-dioctadecanoylglycerol + Diphosphate  (cytosol)
   Genes: g.209340.CDS.5219

18. Phosphatidylglycerol synthase (n-C18:0), EC 2.7.8.5
   CDP-1,2-dioctadecanoylglycerol + Glycerol 3-phosphate → CMP + H+ + Phosphatidylglycerophosphate (dioctadecanoyl, n-C18:0)  (cytosol)
   Genes: g.209340.CDS.5917

19. phosphatidylglycerol phosphate phosphatase (n-C18:0), EC 3.1.3.27
   H2O + Phosphatidylglycerophosphate (dioctadecanoyl, n-C18:0) → Phosphatidylglycerol (dioctadecanoyl, n-C18:0) + phosphate  (cytosol)

20. stearoyl-cardiolipin synthase, EC 2.7.8.-
   2 Phosphatidylglycerol (dioctadecanoyl, n-C18:0) ⇌ cardiolipin (tetraoctadecanoyl, n-C18:0) + Glycerol  (cytosol)
   Genes: g.209340.CDS.1852 or g.209340.CDS.5687

21. myristoyl-cardiolipin synthase, EC 2.7.8.-
   2 Phosphatidylglycerol (ditetradecanoyl, n-C14:0) ⇌ cardiolipin (tetratetradecanoyl, n-C14:0) + Glycerol  (cytosol)
   Genes: g.209340.CDS.1852 or g.209340.CDS.5687

22. palmitoyl-cardiolipin synthase, EC 2.7.8.-
   2 Phosphatidylglycerol (dihexadecanoyl, n-C16:0) ⇌ cardiolipin (tetrahexadecanoyl, n-C16:0) + Glycerol  (cytosol)
   Genes: g.209340.CDS.5687 or g.209340.CDS.1852

23. anteisopentadecanoyl-cardiolipin synthase, EC 2.7.8.-
   2 Phosphatidylglycerol (12-methyl-tetradecanoyl, anteiso-C15) ⇌ cardiolipin (12-methyl-tetradecanoyl, anteiso-C15) + Glycerol  (cytosol)
   Genes: g.209340.CDS.5687 or g.209340.CDS.1852

24. anteisoheptadecanoyl-cardiolipin synthase, EC 2.7.8.-
   2 Phosphatidylglycerol (14-methyl-hexadecanoyl, anteiso-C17) ⇌ cardiolipin (14-methyl-hexadecanoyl, anteiso-C17) + Glycerol  (cytosol)
   Genes: g.209340.CDS.1852 or g.209340.CDS.5687

25. isotetradecanoyl-cardiolipin synthase, EC 2.7.8.-
   2 Phosphatidylglycerol (12-methyltridecanoyl, iso-C14) ⇌ cardiolipin (12-methyl-tridecanoyl, iso-C14) + Glycerol  (cytosol)
   Genes: g.209340.CDS.1852 or g.209340.CDS.5687

26. isopentadecanoyl-cardiolipin synthase, EC 2.7.8.-
   2 Phosphatidylglycerol (13-methyltetradecanoyl, iso-C15) ⇌ cardiolipin (13-methyl-tetradecanoyl, iso-C15) + Glycerol  (cytosol)
   Genes: g.209340.CDS.1852 or g.209340.CDS.5687

27. isohexadecanoyl-cardiolipin synthase, EC 2.7.8.-
   2 Phosphatidylglycerol (14-methylpentadecanoyl, iso-C16) ⇌ cardiolipin (14-methyl-pentadecanoyl, iso-C16) + Glycerol  (cytosol)
   Genes: g.209340.CDS.1852 or g.209340.CDS.5687

28. isoheptadecanoyl-cardiolipin synthase, EC 2.7.8.-
   2 Phosphatidylglycerol (15-methyl-hexadecanoyl, iso-C17) ⇌ cardiolipin (15-methyl-hexadecanoyl, iso-C17) + Glycerol  (cytosol)
   Genes: g.209340.CDS.1852 or g.209340.CDS.5687

29. Glycerol dehydrogenase, EC 1.1.1.6
   Glycerol + NAD+ → glycerone + H+ + NADH  (cytosol)
   Genes: g.209340.CDS.4336 or g.209340.CDS.4336

30. dihydroxyacetone kinase, EC 2.7.1.29
   ATP + glycerone → ADP + Dihydroxyacetone phosphate + H+  (cytosol)
   Genes: (g.209340.CDS.4607 or g.209340.CDS.5661) or (g.209340.CDS.4550 or g.209340.CDS.5690) or (g.209340.CDS.2335 or g.209340.CDS.115)

31. Alkaline Phosphatase, EC 3.1.3.1
   Dihydroxyacetone phosphate + H2O → glycerone + phosphate  (cytosol)
   Genes: g.209340.CDS.4136

32. Glycerol-3-Phosphate Dehydrogenase (NAD), EC 1.1.1.94
   Glycerol 3-phosphate + NAD+ ⇌ Dihydroxyacetone phosphate + H+ + NADH  (cytosol)
   Genes: g.209340.CDS.4333 or g.209340.CDS.4333

33. Glycerol Kinase, EC 2.7.1.30
   ATP + Glycerol → ADP + Glycerol 3-phosphate + H+  (cytosol)
   Genes: g.209340.CDS.3011 or g.209340.CDS.4936 or g.209340.CDS.2305

34. glycerol-3-phosphate acyltransferase (C12:0), EC 2.3.1.15
   Dodecanoyl-ACP (n-C12:0ACP) + Glycerol 3-phosphate → 1-acyl-sn-glycerol 3-phosphate(2-) + acyl carrier protein  (cytosol)
   Genes: g.209340.CDS.4127 and g.209340.CDS.5030

35. 1-tetradecanoyl-sn-glycerol 3-phosphate O-acyltransferase (n-C12:0), EC 2.3.1.51
   1-acyl-sn-glycerol 3-phosphate(2-) + Dodecanoyl-ACP (n-C12:0ACP) → acyl carrier protein + 1,2-didodecanoyl-sn-glycerol 3-phosphate  (cytosol)
   Genes: g.209340.CDS.1040 or g.209340.CDS.1881

36. CDP-diacylglycerol synthetase (n-C12:0), EC 2.7.7.41
   CTP + H+ + 1,2-didodecanoyl-sn-glycerol 3-phosphate → CDP-1,2-didodecanoylglycerol + Diphosphate  (cytosol)
   Genes: g.209340.CDS.5219

37. Phosphatidylglycerol synthase (n-C12:0), EC 2.7.8.5
   CDP-1,2-didodecanoylglycerol + Glycerol 3-phosphate → CMP + H+ + Phosphatidylglycerophosphate (didodecanoyl, n-C12:0)  (cytosol)
   Genes: g.209340.CDS.5917

38. Lysophospholipase L1 (2-acylglycerophosphotidate, n-C12:0), EC 3.1.1.5
   1-acyl-sn-glycerol 3-phosphate(2-) + H2O → laurate + Glycerol 3-phosphate + H+  (cytosol)
   Genes: g.209340.CDS.2239

39. glycerol-3-phosphate acyltransferase (C14:0), EC 2.3.1.15
   Glycerol 3-phosphate + Myristoyl-ACP (n-C14:0ACP) → 1-tetradecanoyl-sn-glycerol 3-phosphate + acyl carrier protein  (cytosol)
   Genes: g.209340.CDS.4127 and g.209340.CDS.5030

40. 1-tetradecanoyl-sn-glycerol 3-phosphate O-acyltransferase (n-C14:0), EC 2.3.1.51
   1-tetradecanoyl-sn-glycerol 3-phosphate + Myristoyl-ACP (n-C14:0ACP) → acyl carrier protein + 1,2-ditetradecanoyl-sn-glycerol 3-phosphate  (cytosol)
   Genes: g.209340.CDS.1881 or g.209340.CDS.1040

41. Lysophospholipase L1 (2-acylglycerophosphotidate, n-C14:0), EC 3.1.1.5
   1-tetradecanoyl-sn-glycerol 3-phosphate + H2O → Glycerol 3-phosphate + H+ + tetradecanoate (n-C14:0)  (cytosol)
   Genes: g.209340.CDS.2239

42. glycerol-3-phosphate acyltransferase (C14:1), EC 2.3.1.15
   Glycerol 3-phosphate + cis-tetradec-7-enoyl-[acyl-carrier protein] (n-C14:1) → 1-tetradec-7-enoyl-sn-glycerol 3-phosphate + acyl carrier protein  (cytosol)
   Genes: g.209340.CDS.5030 and g.209340.CDS.4127

43. 1-tetradec-7-enoyl-sn-glycerol 3-phosphate O-acyltransferase (n-C14:1), EC 2.3.1.51
   1-tetradec-7-enoyl-sn-glycerol 3-phosphate + cis-tetradec-7-enoyl-[acyl-carrier protein] (n-C14:1) → acyl carrier protein + 1,2-ditetradec-7-enoyl-sn-glycerol 3-phosphate  (cytosol)
   Genes: g.209340.CDS.1040 or g.209340.CDS.1881

44. CDP-diacylglycerol synthetase (n-C14:1), EC 2.7.7.41
   CTP + H+ + 1,2-ditetradec-7-enoyl-sn-glycerol 3-phosphate → CDP-1,2-ditetradec-7-enoylglycerol + Diphosphate  (cytosol)
   Genes: g.209340.CDS.5219

45. Phosphatidylglycerol synthase (n-C14:1), EC 2.7.8.5
   CDP-1,2-ditetradec-7-enoylglycerol + Glycerol 3-phosphate → CMP + H+ + Phosphatidylglycerophosphate (ditetradec-7-enoyl, n-C14:1)  (cytosol)
   Genes: g.209340.CDS.5917

46. Lysophospholipase L1 (2-acylglycerophosphotidate, n-C14:1), EC 3.1.1.5
   1-tetradec-7-enoyl-sn-glycerol 3-phosphate + H2O → Glycerol 3-phosphate + H+ + tetradecenoate (n-C14:1)  (cytosol)
   Genes: g.209340.CDS.2239

47. glycerol-3-phosphate acyltransferase (C16:0), EC 2.3.1.15
   Glycerol 3-phosphate + Palmitoyl-ACP (n-C16:0ACP) → 1-hexadecanoyl-sn-glycerol 3-phosphate + acyl carrier protein  (cytosol)
   Genes: g.209340.CDS.4127 and g.209340.CDS.5030

48. palmitoyl-1-acylglycerol-3-phosphate O-acyltransferase, EC 2.3.1.51
   1-hexadecanoyl-sn-glycerol 3-phosphate + Palmitoyl-CoA (n-C16:0CoA) → CoA + 1,2-dihexadecanoyl-sn-glycerol 3-phosphate  (cytosol)
   Genes: g.209340.CDS.1040 or g.209340.CDS.1881

49. CDP-diacylglycerol synthetase (n-C16:0), EC 2.7.7.41
   CTP + H+ + 1,2-dihexadecanoyl-sn-glycerol 3-phosphate → CDP-1,2-dihexadecanoylglycerol + Diphosphate  (cytosol)
   Genes: g.209340.CDS.5219

50. Phosphatidylglycerol synthase (n-C16:0), EC 2.7.8.5
   CDP-1,2-dihexadecanoylglycerol + Glycerol 3-phosphate → CMP + H+ + Phosphatidylglycerophosphate (dihexadecanoyl, n-C16:0)  (cytosol)
   Genes: g.209340.CDS.5917

51. 1-hexadecanoyl-sn-glycerol 3-phosphate O-acyltransferase (n-C16:0), EC 2.3.1.51
   1-hexadecanoyl-sn-glycerol 3-phosphate + Palmitoyl-ACP (n-C16:0ACP) → acyl carrier protein + 1,2-dihexadecanoyl-sn-glycerol 3-phosphate  (cytosol)
   Genes: g.209340.CDS.1040 or g.209340.CDS.1881

52. Lysophospholipase L1 (2-acylglycerophosphotidate, n-C16:0), EC 3.1.1.5
   1-hexadecanoyl-sn-glycerol 3-phosphate + H2O → Glycerol 3-phosphate + H+ + Hexadecanoate (n-C16:0)  (cytosol)
   Genes: g.209340.CDS.2239

53. glycerol-3-phosphate acyltransferase (C16:1), EC 2.3.1.15
   Glycerol 3-phosphate + cis-hexadec-9-enoyl-[acyl-carrier protein] (n-C16:1) → 1-hexadec-9-enoyl-sn-glycerol 3-phosphate + acyl carrier protein  (cytosol)
   Genes: g.209340.CDS.5030 and g.209340.CDS.4127

54. 1-hexadec-7-enoyl-sn-glycerol 3-phosphate O-acyltransferase (n-C16:1), EC 2.3.1.51
   1-hexadec-9-enoyl-sn-glycerol 3-phosphate + cis-hexadec-9-enoyl-[acyl-carrier protein] (n-C16:1) → acyl carrier protein + 1,2-dihexadec-9-enoyl-sn-glycerol 3-phosphate  (cytosol)
   Genes: g.209340.CDS.1881 or g.209340.CDS.1040

55. CDP-diacylglycerol synthetase (n-C16:1), EC 2.7.7.41
   CTP + H+ + 1,2-dihexadec-9-enoyl-sn-glycerol 3-phosphate → CDP-1,2-dihexadec-9-enoylglycerol + Diphosphate  (cytosol)
   Genes: g.209340.CDS.5219

56. Phosphatidylglycerol synthase (n-C16:1), EC 2.7.8.5
   CDP-1,2-dihexadec-9-enoylglycerol + Glycerol 3-phosphate → CMP + H+ + Phosphatidylglycerophosphate (dihexadec-9-enoyl, n-C16:1)  (cytosol)
   Genes: g.209340.CDS.5917

57. Lysophospholipase L1 (2-acylglycerophosphotidate, n-C16:1), EC 3.1.1.5
   1-hexadec-9-enoyl-sn-glycerol 3-phosphate + H2O → Glycerol 3-phosphate + H+ + Hexadecenoate (n-C16:1)  (cytosol)
   Genes: g.209340.CDS.2239

58. glycerol-3-phosphate acyltransferase (C18:0), EC 2.3.1.15
   Glycerol 3-phosphate + Octadecanoyl-ACP (n-C18:0ACP) → 1-octadecanoyl-sn-glycerol 3-phosphate + acyl carrier protein  (cytosol)
   Genes: g.209340.CDS.4127 and g.209340.CDS.5030

59. 1-octadecanoyl-sn-glycerol 3-phosphate O-acyltransferase (n-C18:0), EC 2.3.1.51
   1-octadecanoyl-sn-glycerol 3-phosphate + Octadecanoyl-ACP (n-C18:0ACP) → acyl carrier protein + 1,2-dioctadecanoyl-sn-glycerol 3-phosphate  (cytosol)
   Genes: g.209340.CDS.1040 or g.209340.CDS.1881

60. Phosphatidate phosphatase (n-C18:0), EC 3.1.3.4
   H2O + 1,2-dioctadecanoyl-sn-glycerol 3-phosphate → 1,2-Diacyl-sn-glycerol (dioctadecanoyl, n-C18:0) + phosphate  (cytosol)

61. Lysophospholipase L1 (2-acylglycerophosphotidate, n-C18:0), EC 3.1.1.5
   1-octadecanoyl-sn-glycerol 3-phosphate + H2O → Glycerol 3-phosphate + H+ + octadecanoate (n-C18:0)  (cytosol)
   Genes: g.209340.CDS.2239

62. glycerol-3-phosphate acyltransferase (C18:1), EC 2.3.1.15
   Glycerol 3-phosphate + cis-octadec-11-enoyl-[acyl-carrier protein] (n-C18:1) → 1-octadec-11-enoyl-sn-glycerol 3-phosphate + acyl carrier protein  (cytosol)
   Genes: g.209340.CDS.5030 and g.209340.CDS.4127

63. 1-octadec-7-enoyl-sn-glycerol 3-phosphate O-acyltransferase (n-C18:1), EC 2.3.1.51
   1-octadec-11-enoyl-sn-glycerol 3-phosphate + cis-octadec-11-enoyl-[acyl-carrier protein] (n-C18:1) → acyl carrier protein + 1,2-dioctadec-11-enoyl-sn-glycerol 3-phosphate  (cytosol)
   Genes: g.209340.CDS.1040 or g.209340.CDS.1881

64. CDP-diacylglycerol synthetase (n-C18:1), EC 2.7.7.41
   CTP + H+ + 1,2-dioctadec-11-enoyl-sn-glycerol 3-phosphate → CDP-1,2-dioctadec-11-enoylglycerol + Diphosphate  (cytosol)
   Genes: g.209340.CDS.5219

65. Phosphatidylglycerol synthase (n-C18:1), EC 2.7.8.5
   CDP-1,2-dioctadec-11-enoylglycerol + Glycerol 3-phosphate → CMP + H+ + Phosphatidylglycerophosphate (dioctadec-11-enoyl, n-C18:1)  (cytosol)
   Genes: g.209340.CDS.5917

66. Lysophospholipase L1 (2-acylglycerophosphotidate, n-C18:1), EC 3.1.1.5
   1-octadec-11-enoyl-sn-glycerol 3-phosphate + H2O → Glycerol 3-phosphate + H+ + octadecenoate (n-C18:1)  (cytosol)
   Genes: g.209340.CDS.2239

67. anteisopentadecanoyl-glycerol-3-phosphate O-acyltransferase, EC 2.3.1.15
   fa4coa,Anteiso-C15:0 CoA Anteisopentadecanoyl-CoA + Glycerol 3-phosphate + H+ → 1-anteisopentadecanoyl-sn-glycerol 3-phosphate (12-methyl-tetradecanoyl, anteiso-C15) + CoA  (cytosol)
   Genes: g.209340.CDS.5030 and g.209340.CDS.4127

68. anteisopentadecanoyl-1-acylglycerol-3-phosphate O-acyltransferase, EC 2.3.1.51
   1-anteisopentadecanoyl-sn-glycerol 3-phosphate (12-methyl-tetradecanoyl, anteiso-C15) + fa4coa,Anteiso-C15:0 CoA Anteisopentadecanoyl-CoA → CoA + H+ + 1,2-dianteisopentadecanoyl-sn-glycerol 3-phosphate (12-methyl-tetradecanoyl, anteiso-C15)  (cytosol)
   Genes: g.209340.CDS.1040 or g.209340.CDS.1881

69. anteisopentadecanoyl-phosphatidate cytidylyltransferase, EC 2.7.7.41
   CTP + H+ + 1,2-dianteisopentadecanoyl-sn-glycerol 3-phosphate (12-methyl-tetradecanoyl, anteiso-C15) → CDP-1,2-dianteisopentadecanoylglycerol (12-methyl-tetradecanoyl, anteiso-C15) + Diphosphate  (cytosol)
   Genes: g.209340.CDS.5219

70. anteisopentadecanoyl-CDPdiacylglycerolsn-glycerol-3-phosphate 3-phosphatidyltransferase, EC 2.7.8.5
   CDP-1,2-dianteisopentadecanoylglycerol (12-methyl-tetradecanoyl, anteiso-C15) + Glycerol 3-phosphate → CMP + H+ + Phosphatidylglycerophosphate (12-methyl-tetradecanoyl, anteiso-C15)  (cytosol)
   Genes: g.209340.CDS.5917

71. anteisoheptadecanoyl-glycerol-3-phosphate O-acyltransferase, EC 2.3.1.15
   fa12coa,Anteiso-C17:0 CoA Anteisoheptadecanoyl-CoA + Glycerol 3-phosphate → 1-anteisoheptadecanoyl-sn-glycerol 3-phosphate (14-methyl-hexadecanoyl, anteiso-C17) + CoA  (cytosol)
   Genes: g.209340.CDS.5030 and g.209340.CDS.4127

72. anteisoheptadecanoyl-1-acylglycerol-3-phosphate O-acyltransferase, EC 2.3.1.51
   1-anteisoheptadecanoyl-sn-glycerol 3-phosphate (14-methyl-hexadecanoyl, anteiso-C17) + fa12coa,Anteiso-C17:0 CoA Anteisoheptadecanoyl-CoA → CoA + 1,2-dianteisoheptadecanoyl-sn-glycerol 3-phosphate (14-methyl-hexadecanoyl, anteiso-C17)  (cytosol)
   Genes: g.209340.CDS.1881 or g.209340.CDS.1040

73. anteisoheptadecanoyl-phosphatidate cytidylyltransferase, EC 2.7.7.41
   CTP + H+ + 1,2-dianteisoheptadecanoyl-sn-glycerol 3-phosphate (14-methyl-hexadecanoyl, anteiso-C17) → CDP-1,2-dianteisoheptadecanoylglycerol (14-methyl-hexadecanoyl, anteiso-C17) + Diphosphate  (cytosol)
   Genes: g.209340.CDS.5219

74. anteisoheptadecanoyl-CDPdiacylglycerolsn-glycerol-3-phosphate 3-phosphatidyltransferase, EC 2.7.8.5
   CDP-1,2-dianteisoheptadecanoylglycerol (14-methyl-hexadecanoyl, anteiso-C17) + Glycerol 3-phosphate → CMP + H+ + Phosphatidylglycerophosphate (14-methyl-hexadecanoyl, anteiso-C17)  (cytosol)
   Genes: g.209340.CDS.5917

75. anteisoheptadecanoyl-Phosphatidylglycerophosphate phosphohydrolase, EC 3.1.3.27
   H2O + Phosphatidylglycerophosphate (14-methyl-hexadecanoyl, anteiso-C17) → Phosphatidylglycerol (14-methyl-hexadecanoyl, anteiso-C17) + phosphate  (cytosol)

76. anteisoheptadecanoyl-CDPdiacylglycerol-serine O-phosphatidyltransferase, EC 2.7.8.8
   CDP-1,2-dianteisoheptadecanoylglycerol (14-methyl-hexadecanoyl, anteiso-C17) + L-serine → CMP + H+ + Phosphatidylserine (14-methyl-hexadecanoyl, anteiso-C17)  (cytosol)

77. anteisoheptadecanoyl-phosphatidylserine decarboxylase, EC 4.1.1.65
   H+ + Phosphatidylserine (14-methyl-hexadecanoyl, anteiso-C17) → CO2 + Phosphatidylethanolamine (14-methyl-hexadecanoyl, anteiso-C17)  (cytosol)

78. anteisoheptadecanoyl-phosphatidic acid phosphatase, EC 3.1.3.4
   H2O + 1,2-dianteisoheptadecanoyl-sn-glycerol 3-phosphate (14-methyl-hexadecanoyl, anteiso-C17) → 1,2-Dianteisoheptadecanoyl-sn-glycerol + phosphate  (cytosol)

79. anteisoheptadecanoyl-UDP-glucosyltransferase (monoglucosyl)
   1,2-Dianteisoheptadecanoyl-sn-glycerol + UDPglucose ⇌ H+ + Monoglucosyl-1,2 dianteisoheptadecanoylglycerol + UDP  (cytosol)

80. anteisoheptadecanoyl-UDP-glucosyltransferase (diglucosyl)
   Monoglucosyl-1,2 dianteisoheptadecanoylglycerol + UDPglucose ⇌ Diglucosyl-1,2 dianteisoheptadecanoylglycerol + H+ + UDP  (cytosol)

81. isotetradecanoyl-glycerol-3-phosphate O-acyltransferase, EC 2.3.1.15
   Glycerol 3-phosphate + H+ + fa1coa,Iso-C14:0 CoA Isotetradecanoyl-CoA → 1-isotetradecanoyl-sn-glycerol 3-phosphate (12-methyl-tridecanoyl, iso-C14) + CoA  (cytosol)
   Genes: g.209340.CDS.5030 and g.209340.CDS.4127

82. isotetradecanoyl-1-acylglycerol-3-phosphate O-acyltransferase, EC 2.3.1.51
   1-isotetradecanoyl-sn-glycerol 3-phosphate (12-methyl-tridecanoyl, iso-C14) + fa1coa,Iso-C14:0 CoA Isotetradecanoyl-CoA → CoA + H+ + 1,2-diisotetradecanoyl-sn-glycerol 3-phosphate (12-methyl-tridecanoyl, iso-C14)  (cytosol)
   Genes: g.209340.CDS.1881 or g.209340.CDS.1040

83. isotetradecanoyl-phosphatidate cytidylyltransferase, EC 2.7.7.41
   CTP + H+ + 1,2-diisotetradecanoyl-sn-glycerol 3-phosphate (12-methyl-tridecanoyl, iso-C14) → CDP-1,2-diisotetradecanoylglycerol (12-methyl-tridecanoyl, iso-C14) + Diphosphate  (cytosol)
   Genes: g.209340.CDS.5219

84. isotetradecanoyl-CDPdiacylglycerolsn-glycerol-3-phosphate 3-phosphatidyltransferase, EC 2.7.8.5
   CDP-1,2-diisotetradecanoylglycerol (12-methyl-tridecanoyl, iso-C14) + Glycerol 3-phosphate → CMP + H+ + Phosphatidylglycerophosphate (12-methyltridecanoyl, iso-C14)  (cytosol)
   Genes: g.209340.CDS.5917

85. isopentadecanoyl-glycerol-3-phosphate O-acyltransferase, EC 2.3.1.15
   Glycerol 3-phosphate + H+ + fa3coa,Iso-C15:0 CoA Isopentadecanoyl-CoA → 1-isopentadecanoyl-sn-glycerol 3-phosphate (13-methyl-tetradecanoyl, iso-C15) + CoA  (cytosol)
   Genes: g.209340.CDS.5030 and g.209340.CDS.4127

86. isopentadecanoyl-1-acylglycerol-3-phosphate O-acyltransferase, EC 2.3.1.51
   1-isopentadecanoyl-sn-glycerol 3-phosphate (13-methyl-tetradecanoyl, iso-C15) + fa3coa,Iso-C15:0 CoA Isopentadecanoyl-CoA → CoA + H+ + 1,2-diisopentadecanoyl-sn-glycerol 3-phosphate (13-methyl-tetradecanoyl, iso-C15)  (cytosol)
   Genes: g.209340.CDS.1881 or g.209340.CDS.1040

87. isopentadecanoyl-phosphatidate cytidylyltransferase, EC 2.7.7.41
   CTP + H+ + 1,2-diisopentadecanoyl-sn-glycerol 3-phosphate (13-methyl-tetradecanoyl, iso-C15) → CDP-1,2-diisopentadecanoylglycerol (13-methyl-tetradecanoyl, iso-C15) + Diphosphate  (cytosol)
   Genes: g.209340.CDS.5219

88. isopentadecanoyl-CDPdiacylglycerolsn-glycerol-3-phosphate 3-phosphatidyltransferase, EC 2.7.8.5
   CDP-1,2-diisopentadecanoylglycerol (13-methyl-tetradecanoyl, iso-C15) + Glycerol 3-phosphate → CMP + H+ + Phosphatidylglycerophosphate (13-methyltetradecanoyl, iso-C15)  (cytosol)
   Genes: g.209340.CDS.5917

89. isohexadecanoyl-glycerol-3-phosphate O-acyltransferase, EC 2.3.1.15
   Glycerol 3-phosphate + H+ + fa6coa,Iso-C16:0 CoA Isohexadecanoyl-CoA → 1-isohexadecanoyl-sn-glycerol 3-phosphate (14-methyl-pentadecanoyl, iso-C16) + CoA  (cytosol)
   Genes: g.209340.CDS.5030 and g.209340.CDS.4127

90. isohexadecanoyl-1-acylglycerol-3-phosphate O-acyltransferase, EC 2.3.1.51
   1-isohexadecanoyl-sn-glycerol 3-phosphate (14-methyl-pentadecanoyl, iso-C16) + fa6coa,Iso-C16:0 CoA Isohexadecanoyl-CoA → CoA + H+ + 1,2-diisohexadecanoyl-sn-glycerol 3-phosphate (14-methyl-pentadecanoyl, iso-C16)  (cytosol)
   Genes: g.209340.CDS.1040 or g.209340.CDS.1881

91. isohexadecanoyl-phosphatidate cytidylyltransferase, EC 2.7.7.41
   CTP + H+ + 1,2-diisohexadecanoyl-sn-glycerol 3-phosphate (14-methyl-pentadecanoyl, iso-C16) → CDP-1,2-diisohexadecanoylglycerol (14-methyl-pentadecanoyl, iso-C16) + Diphosphate  (cytosol)
   Genes: g.209340.CDS.5219

92. isohexadecanoyl-CDPdiacylglycerolsn-glycerol-3-phosphate 3-phosphatidyltransferase, EC 2.7.8.5
   CDP-1,2-diisohexadecanoylglycerol (14-methyl-pentadecanoyl, iso-C16) + Glycerol 3-phosphate → CMP + H+ + Phosphatidylglycerophosphate (14-methylpentadecanoyl, iso-C16)  (cytosol)
   Genes: g.209340.CDS.5917

93. isoheptadecanoyl-glycerol-3-phosphate O-acyltransferase, EC 2.3.1.15
   Glycerol 3-phosphate + fa11coa, Iso-C17:0 CoA Isoheptadecanoyl-CoA → 1-isoheptadecanoyl-sn-glycerol 3-phosphate (15-methyl-hexadecanoyl, iso-C17) + CoA  (cytosol)
   Genes: g.209340.CDS.4127 and g.209340.CDS.5030

94. isoheptadecanoyl-1-acylglycerol-3-phosphate O-acyltransferase, EC 2.3.1.51
   1-isoheptadecanoyl-sn-glycerol 3-phosphate (15-methyl-hexadecanoyl, iso-C17) + fa11coa, Iso-C17:0 CoA Isoheptadecanoyl-CoA → CoA + 1,2-diisoheptadecanoyl-sn-glycerol 3-phosphate (15-methyl-hexadecanoyl, iso-C17)  (cytosol)
   Genes: g.209340.CDS.1881 or g.209340.CDS.1040

95. isoheptadecanoyl-phosphatidate cytidylyltransferase, EC 2.7.7.41
   CTP + H+ + 1,2-diisoheptadecanoyl-sn-glycerol 3-phosphate (15-methyl-hexadecanoyl, iso-C17) → CDP-1,2-diisoheptadecanoylglycerol (15-methyl-hexadecanoyl, iso-C17) + Diphosphate  (cytosol)
   Genes: g.209340.CDS.5219

96. isoheptadecanoyl-CDPdiacylglycerolsn-glycerol-3-phosphate 3-phosphatidyltransferase, EC 2.7.8.5
   CDP-1,2-diisoheptadecanoylglycerol (15-methyl-hexadecanoyl, iso-C17) + Glycerol 3-phosphate → CMP + H+ + Phosphatidylglycerophosphate (15-methyl-hexadecanoyl, iso-C17)  (cytosol)
   Genes: g.209340.CDS.5917

97. isoheptadecanoyl-Phosphatidylglycerophosphate phosphohydrolase, EC 3.1.3.27
   H2O + Phosphatidylglycerophosphate (15-methyl-hexadecanoyl, iso-C17) → Phosphatidylglycerol (15-methyl-hexadecanoyl, iso-C17) + phosphate  (cytosol)

98. isoheptadecanoyl-CDPdiacylglycerol-serine O-phosphatidyltransferase, EC 2.7.8.8
   CDP-1,2-diisoheptadecanoylglycerol (15-methyl-hexadecanoyl, iso-C17) + L-serine → CMP + H+ + Phosphatidylserine (15-methyl-hexadecanoyl, iso-C17)  (cytosol)

99. isoheptadecanoyl-phosphatidylserine decarboxylase, EC 4.1.1.65
   H+ + Phosphatidylserine (15-methyl-hexadecanoyl, iso-C17) → CO2 + Phosphatidylethanolamine (15-methyl-hexadecanoyl, iso-C17)  (cytosol)

100. isoheptadecanoyl-phosphatidic acid phosphatase, EC 3.1.3.4
   H2O + 1,2-diisoheptadecanoyl-sn-glycerol 3-phosphate (15-methyl-hexadecanoyl, iso-C17) → 1,2-Diisoheptadecanoyl-sn-glycerol + phosphate  (cytosol)

101. glycerol-3-phosphate cytidylyltransferase, EC 2.7.7.39
   CTP + Glycerol 3-phosphate + H+ → CDPglycerol + Diphosphate  (cytosol)
   Genes: g.209340.CDS.2720

102. glycerol-3-phosphate dehydrogenase (NADP), EC 1.1.1.94
   Glycerol 3-phosphate + NADP+ → Dihydroxyacetone phosphate + H+ + NADPH  (cytosol)
   Genes: g.209340.CDS.4333 or g.209340.CDS.4333

103. glycerol 3 phosphate dehydrogenase FAD irreversible
   FAD + Glycerol 3-phosphate → Dihydroxyacetone phosphate + FADH2  (cytosol)
   Genes: g.209340.CDS.3588 or g.209340.CDS.2538

104. Phosphatidylserine syntase (n-C18:0), EC 2.7.8.8
   CDP-1,2-dioctadecanoylglycerol + L-serine → CMP + H+ + phosphatidylserine (dioctadecanoyl, n-C18:0)  (cytosol)

105. Phosphatidylserine decarboxylase (n-C18:0), EC 4.1.1.65
   H+ + phosphatidylserine (dioctadecanoyl, n-C18:0) → CO2 + phosphatidylethanolamine (dioctadecanoyl, n-C18:0)  (cytosol)

106. Glycerophosphodiester Phosphodiesterase (Glycerophosphocholine), EC 3.1.4.2, 3.1.4.46
   sn-Glycero-3-phosphocholine + H2O → Choline + Glycerol 3-phosphate + H+  (cytosol)
   Genes: g.209340.CDS.4441 or g.209340.CDS.2174 or g.209340.CDS.2634 or g.209340.CDS.5594

107. Lysophospholipase L1 (2-acylglycerophosphoethanolamine, n-C12:0), EC 3.1.1.5
   1-Acyl-sn-glycero-3-phosphoethanolamine (n-C12:0) + H2O → laurate + sn-Glycero-3-phosphoethanolamine + H+  (cytosol)
   Genes: g.209340.CDS.2239

108. Glycerophosphodiester phosphodiesterase (Glycerophosphoethanolamine), EC 3.1.4.46
   sn-Glycero-3-phosphoethanolamine + H2O → Ethanolamine + Glycerol 3-phosphate + H+  (cytosol)
   Genes: g.209340.CDS.4441 or g.209340.CDS.2174 or g.209340.CDS.2634 or g.209340.CDS.5594

109. Lysophospholipase L1 (2-acylglycerophosphoethanolamine, n-C14:0), EC 3.1.1.5
   1-Acyl-sn-glycero-3-phosphoethanolamine (n-C14:0) + H2O → sn-Glycero-3-phosphoethanolamine + H+ + tetradecanoate (n-C14:0)  (cytosol)
   Genes: g.209340.CDS.2239

110. Lysophospholipase L1 (2-acylglycerophosphoethanolamine, n-C14:1), EC 3.1.1.5
   1-Acyl-sn-glycero-3-phosphoethanolamine (n-C14:1) + H2O → sn-Glycero-3-phosphoethanolamine + H+ + tetradecenoate (n-C14:1)  (cytosol)
   Genes: g.209340.CDS.2239

111. Lysophospholipase L1 (2-acylglycerophosphoethanolamine, n-C16:0), EC 3.1.1.5
   1-Acyl-sn-glycero-3-phosphoethanolamine (n-C16:0) + H2O → sn-Glycero-3-phosphoethanolamine + H+ + Hexadecanoate (n-C16:0)  (cytosol)
   Genes: g.209340.CDS.2239

112. Lysophospholipase L1 (2-acylglycerophosphoethanolamine, n-C16:1), EC 3.1.1.5
   1-Acyl-sn-glycero-3-phosphoethanolamine (n-C16:1) + H2O → sn-Glycero-3-phosphoethanolamine + H+ + Hexadecenoate (n-C16:1)  (cytosol)
   Genes: g.209340.CDS.2239

113. Lysophospholipase L1 (2-acylglycerophosphoethanolamine, n-C18:0), EC 3.1.1.5
   1-Acyl-sn-glycero-3-phosphoethanolamine (n-C18:0) + H2O → sn-Glycero-3-phosphoethanolamine + H+ + octadecanoate (n-C18:0)  (cytosol)
   Genes: g.209340.CDS.2239

114. Lysophospholipase L1 (2-acylglycerophosphoethanolamine, n-C18:1), EC 3.1.1.5
   1-Acyl-sn-glycero-3-phosphoethanolamine (n-C18:1) + H2O → sn-Glycero-3-phosphoethanolamine + H+ + octadecenoate (n-C18:1)  (cytosol)
   Genes: g.209340.CDS.2239

115. Lysophospholipase L1 (2-acylglycerophosphoglycerol, n-C12:0), EC 3.1.1.5
   1-Acyl-sn-glycero-3-phosphoglycerol (n-C12:0) + H2O → laurate + Glycerophosphoglycerol + H+  (cytosol)
   Genes: g.209340.CDS.2239

116. Glycerophosphodiester phosphodiesterase (Glycerophosphoglycerol), EC 3.1.4.46
   Glycerophosphoglycerol + H2O → Glycerol 3-phosphate + Glycerol + H+  (cytosol)
   Genes: g.209340.CDS.5594 or g.209340.CDS.2634 or g.209340.CDS.2174 or g.209340.CDS.4441

117. Lysophospholipase L1 (2-acylglycerophosphoglycerol, n-C14:0), EC 3.1.1.5
   1-Acyl-sn-glycero-3-phosphoglycerol (n-C14:0) + H2O → Glycerophosphoglycerol + H+ + tetradecanoate (n-C14:0)  (cytosol)
   Genes: g.209340.CDS.2239

118. Lysophospholipase L1 (2-acylglycerophosphoglycerol, n-C14:1), EC 3.1.1.5
   1-Acyl-sn-glycero-3-phosphoglycerol (n-C14:1) + H2O → Glycerophosphoglycerol + H+ + tetradecenoate (n-C14:1)  (cytosol)
   Genes: g.209340.CDS.2239

119. Lysophospholipase L1 (2-acylglycerophosphoglycerol, n-C16:0), EC 3.1.1.5
   1-Acyl-sn-glycero-3-phosphoglycerol (n-C16:0) + H2O → Glycerophosphoglycerol + H+ + Hexadecanoate (n-C16:0)  (cytosol)
   Genes: g.209340.CDS.2239

120. Lysophospholipase L1 (2-acylglycerophosphoglycerol, n-C16:1), EC 3.1.1.5
   1-Acyl-sn-glycero-3-phosphoglycerol (n-C16:1) + H2O → Glycerophosphoglycerol + H+ + Hexadecenoate (n-C16:1)  (cytosol)
   Genes: g.209340.CDS.2239

121. Lysophospholipase L1 (2-acylglycerophosphoglycerol, n-C18:0), EC 3.1.1.5
   1-Acyl-sn-glycero-3-phosphoglycerol (n-C18:0) + H2O → Glycerophosphoglycerol + H+ + octadecanoate (n-C18:0)  (cytosol)
   Genes: g.209340.CDS.2239

122. Lysophospholipase L1 (2-acylglycerophosphoglycerol, n-C18:1), EC 3.1.1.5
   1-Acyl-sn-glycero-3-phosphoglycerol (n-C18:1) + H2O → Glycerophosphoglycerol + H+ + octadecenoate (n-C18:1)  (cytosol)
   Genes: g.209340.CDS.2239

123. Lysophospholipase L2 (2-acylglycerophosphotidate, n-C12:0), EC 3.1.1.5
   2-dodecanoyl-sn-glycerol 3-phosphate + H2O → laurate + Glycerol 3-phosphate + 2 H+  (cytosol)
   Genes: g.209340.CDS.2239

124. Lysophospholipase L2 (2-acylglycerophosphotidate, n-C14:0), EC 3.1.1.5
   2-tetradecanoyl-sn-glycerol 3-phosphate + H2O → Glycerol 3-phosphate + 2 H+ + tetradecanoate (n-C14:0)  (cytosol)
   Genes: g.209340.CDS.2239

125. Lysophospholipase L2 (2-acylglycerophosphotidate, n-C14:1), EC 3.1.1.5
   2-tetradec-7-enoyl-sn-glycerol 3-phosphate + H2O → Glycerol 3-phosphate + 2 H+ + tetradecenoate (n-C14:1)  (cytosol)
   Genes: g.209340.CDS.2239

126. Lysophospholipase L2 (2-acylglycerophosphotidate, n-C16:0), EC 3.1.1.5
   2-hexadecanoyl-sn-glycerol 3-phosphate + H2O → Glycerol 3-phosphate + 2 H+ + Hexadecanoate (n-C16:0)  (cytosol)
   Genes: g.209340.CDS.2239

127. Lysophospholipase L2 (2-acylglycerophosphotidate, n-C16:1), EC 3.1.1.5
   2-hexadec-9-enoyl-sn-glycerol 3-phosphate + H2O → Glycerol 3-phosphate + 2 H+ + Hexadecenoate (n-C16:1)  (cytosol)
   Genes: g.209340.CDS.2239

128. Lysophospholipase L2 (2-acylglycerophosphotidate, n-C18:0), EC 3.1.1.5
   2-octadecanoyl-sn-glycerol 3-phosphate + H2O → Glycerol 3-phosphate + 2 H+ + octadecanoate (n-C18:0)  (cytosol)
   Genes: g.209340.CDS.2239

129. Lysophospholipase L2 (2-acylglycerophosphotidate, n-C18:1), EC 3.1.1.5
   2-octadec-11-enoyl-sn-glycerol 3-phosphate + H2O → Glycerol 3-phosphate + 2 H+ + octadecenoate (n-C18:1)  (cytosol)
   Genes: g.209340.CDS.2239

130. Lysophospholipase L2 (2-acylglycerophosphoethanolamine, n-C12:0), EC 3.1.1.5
   2-Acyl-sn-glycero-3-phosphoethanolamine (n-C12:0) + H2O → laurate + sn-Glycero-3-phosphoethanolamine + H+  (cytosol)
   Genes: g.209340.CDS.2239

131. Lysophospholipase L2 (2-acylglycerophosphoethanolamine, n-C14:0), EC 3.1.1.5
   2-Acyl-sn-glycero-3-phosphoethanolamine (n-C14:0) + H2O → sn-Glycero-3-phosphoethanolamine + H+ + tetradecanoate (n-C14:0)  (cytosol)
   Genes: g.209340.CDS.2239

132. Lysophospholipase L2 (2-acylglycerophosphoethanolamine, n-C14:1), EC 3.1.1.5
   2-Acyl-sn-glycero-3-phosphoethanolamine (n-C14:1) + H2O → sn-Glycero-3-phosphoethanolamine + H+ + tetradecenoate (n-C14:1)  (cytosol)
   Genes: g.209340.CDS.2239

133. Lysophospholipase L2 (2-acylglycerophosphoethanolamine, n-C16:0), EC 3.1.1.5
   2-Acyl-sn-glycero-3-phosphoethanolamine (n-C16:0) + H2O → sn-Glycero-3-phosphoethanolamine + H+ + Hexadecanoate (n-C16:0)  (cytosol)
   Genes: g.209340.CDS.2239

134. Lysophospholipase L2 (2-acylglycerophosphoethanolamine, n-C16:1), EC 3.1.1.5
   2-Acyl-sn-glycero-3-phosphoethanolamine (n-C16:1) + H2O → sn-Glycero-3-phosphoethanolamine + H+ + Hexadecenoate (n-C16:1)  (cytosol)
   Genes: g.209340.CDS.2239

135. Lysophospholipase L2 (2-acylglycerophosphoethanolamine, n-C18:0), EC 3.1.1.5
   2-Acyl-sn-glycero-3-phosphoethanolamine (n-C18:0) + H2O → sn-Glycero-3-phosphoethanolamine + H+ + octadecanoate (n-C18:0)  (cytosol)
   Genes: g.209340.CDS.2239

136. Lysophospholipase L2 (2-acylglycerophosphoethanolamine, n-C18:1), EC 3.1.1.5
   2-Acyl-sn-glycero-3-phosphoethanolamine (n-C18:1) + H2O → sn-Glycero-3-phosphoethanolamine + H+ + octadecenoate (n-C18:1)  (cytosol)
   Genes: g.209340.CDS.2239

137. Lysophospholipase L2 (2-acylglycerophosphoglycerol, n-C12:0), EC 3.1.1.5
   2-Acyl-sn-glycero-3-phosphoglycerol (n-C12:0) + H2O → laurate + Glycerophosphoglycerol + H+  (cytosol)
   Genes: g.209340.CDS.2239

138. Lysophospholipase L2 (2-acylglycerophosphoglycerol, n-C14:0), EC 3.1.1.5
   2-Acyl-sn-glycero-3-phosphoglycerol (n-C14:0) + H2O → Glycerophosphoglycerol + H+ + tetradecanoate (n-C14:0)  (cytosol)
   Genes: g.209340.CDS.2239

139. Lysophospholipase L2 (2-acylglycerophosphoglycerol, n-C14:1), EC 3.1.1.5
   2-Acyl-sn-glycero-3-phosphoglycerol (n-C14:1) + H2O → Glycerophosphoglycerol + H+ + tetradecenoate (n-C14:1)  (cytosol)
   Genes: g.209340.CDS.2239

140. Lysophospholipase L2 (2-acylglycerophosphoglycerol, n-C16:0), EC 3.1.1.5
   2-Acyl-sn-glycero-3-phosphoglycerol (n-C16:0) + H2O → Glycerophosphoglycerol + H+ + Hexadecanoate (n-C16:0)  (cytosol)
   Genes: g.209340.CDS.2239

141. Lysophospholipase L2 (2-acylglycerophosphoglycerol, n-C16:1), EC 3.1.1.5
   2-Acyl-sn-glycero-3-phosphoglycerol (n-C16:1) + H2O → Glycerophosphoglycerol + H+ + Hexadecenoate (n-C16:1)  (cytosol)
   Genes: g.209340.CDS.2239

142. Lysophospholipase L2 (2-acylglycerophosphoglycerol, n-C18:0), EC 3.1.1.5
   2-Acyl-sn-glycero-3-phosphoglycerol (n-C18:0) + H2O → Glycerophosphoglycerol + H+ + octadecanoate (n-C18:0)  (cytosol)
   Genes: g.209340.CDS.2239

143. Lysophospholipase L2 (2-acylglycerophosphoglycerol, n-C18:1), EC 3.1.1.5
   2-Acyl-sn-glycero-3-phosphoglycerol (n-C18:1) + H2O → Glycerophosphoglycerol + H+ + octadecenoate (n-C18:1)  (cytosol)
   Genes: g.209340.CDS.2239

144. Phosphoethanolamine Cytidyltransferase, EC 2.7.7.14
   CTP + O-phosphonatoethanaminium(1-) + H+ → CDP-ethanolamine(1-) + Diphosphate  (cytosol)
   Genes: g.209340.CDS.4364

Subsystem: Glycerophospholipid metabolism